Organism: Rattus norvegicus
Category: Metabolic

## Description
A triglyceride (TG, triacylglycerol, TAG, or triacylglyceride) is an ester derived from glycerol and three fatty acids. Triglycerides are the main constituents of body fat in humans and other animals, as well as vegetable fat. They are also present in the blood to enable the bidirectional transference of adipose fat and blood glucose from the liver, and are a major component of human skin oils (Wikipedia). De novo biosynthesis of triglycerides is also known as the phosphatidic acid pathway, and it is mainly associated with the liver and adipose tissue. All membrane-localized enzymes are coloured dark green in the image. First, dihydroxyacetone phosphate (or glycerone phosphate) from glycolysis is used by the cytosolic enzyme glycerol-3-phosphate dehydrogenase [NAD(+)] to synthesize sn-glycerol 3-phosphate. Second, the mitochondrial outer membrane enzyme glycerol-3-phosphate acyltransferase esterifies an acyl-group to the sn-1 position of sn-glycerol 3-phosphate to form 1-acyl-sn-glycerol 3-phosphate (lysophosphatidic acid or LPA). The next three steps are localized to the endoplasmic reticulum membrane. The enzyme 1-acyl-sn-glycerol-3-phosphate acyltransferase converts LPA into phosphatidic acid (1,2-diacyl-sn-glycerol 3-phosphate) by esterifying an acyl-group to the sn-2 position of the glycerol backbone. Next, magnesium-dependent phosphatidate phosphatase catalyzes the conversion of phosphatidic acid into diacylglycerol. Last, the enzyme diacylglycerol O-acyltransferase synthesizes triacylglycerol from diacylglycerol and a fatty acyl-CoA.

## Reactions and transport
1. NADH + Dihydroxyacetone phosphate + Hydrogen Ion => NAD + Glycerol 3-phosphate; catalyst: Glycerol-3-phosphate dehydrogenase [NAD(+)], cytoplasmic (Gpd1l)
2. Nonadecanoyl-CoA + Glycerol 3-phosphate => Coenzyme A + LPA(19:0/0:0); catalyst: Glycerol-3-phosphate acyltransferase 2, mitochondrial (Gpat2)
3. Transport: LPA(19:0/0:0) [Mitochondrial Outer Membrane] => LPA(19:0/0:0) [Endoplasmic Reticulum Membrane]
4. Anteisoheneicosanoyl-CoA + LPA(19:0/0:0) => Coenzyme A + PA(19:0/a-21:0); catalyst: 1-acylglycerol-3-phosphate O-acyltransferase 1
5. Water + PA(19:0/a-21:0) => DG(19:0/a-21:0/0:0) + Phosphate; catalyst: Lipin 2
6. DG(19:0/a-21:0/0:0) + Palmityl-CoA => TG(19:0/a-21:0/16:0) + Coenzyme A; catalyst: Diacylglycerol O-acyltransferase (Dgat1)

## Linked pathways
Glycolysis via Dihydroxyacetone phosphate

## Proteins
Glycerol-3-phosphate dehydrogenase [NAD(+)] (Gpd1l, D3ZAP9); Glycerol-3-phosphate acyltransferase 2, mitochondrial (Gpat2, D3ZI76); 1-acylglycerol-3-phosphate O-acyltransferase 1; Lipin 2; Diacylglycerol O-acyltransferase 1 (Dgat1, Q9ERM3)

## Metabolites
Anteisoheneicosanoyl-CoA; Coenzyme A; DG(19:0/a-21:0/0:0); Dihydroxyacetone phosphate; Glycerol 3-phosphate; Hydrogen Ion; LPA(19:0/0:0); NAD; NADH; Nonadecanoyl-CoA; PA(19:0/a-21:0); Palmityl-CoA; Phosphate; TG(19:0/a-21:0/16:0); Water

Pathway: De Novo Triacylglycerol Biosynthesis TG(19:0/a-21:0/16:0) (SMP0105268, PW106309)